One subsystem of E. coli iJR904 (bioasp/meneco-pp), a genome-scale metabolic model of an organism or community that the file does not name: 19 reactions.
The model file names no subsystems; reactions are grouped by the subsystem or pathway that their identifiers have in BiGG, VMH, KEGG or MetaCyc, so a group may be only a fragment of its pathway.

1. Alanyl-tRNA synthetase, EC 6.1.1.7
   ala-L + ATP C10H12N5O13P3 + TRNA(Ala) → Diphosphate + AMP C10H12N5O7P + L-Alanyl-tRNA(Ala)  (cytosol)

2. Arginyl-tRNA synthetase, EC 6.1.1.19
   arg-L + ATP C10H12N5O13P3 + TRNA(Arg) → L-Arginyl-tRNA(Arg) + Diphosphate + AMP C10H12N5O7P  (cytosol)

3. Asparaginyl-tRNA synthetase, EC 6.1.1.22
   asn-L + ATP C10H12N5O13P3 + TRNA Asn C10H17O10PR2 → L-Asparaginyl-tRNA(Asn) + Diphosphate + AMP C10H12N5O7P  (cytosol)

4. Cysteinyl-tRNA synthetase, EC 6.1.1.15, 6.1.1.16
   ATP C10H12N5O13P3 + cys-L + TRNA(Cys) → Diphosphate + AMP C10H12N5O7P + L-Cysteinyl-tRNA(Cys)  (cytosol)

5. Glutaminyl-tRNA synthetase, EC 6.1.1.18
   ATP C10H12N5O13P3 + gln-L + TRNA(Gln) → L-Glutaminyl-tRNA(Gln) + Diphosphate + AMP C10H12N5O7P  (cytosol)

6. Glycyl-tRNA synthetase, EC 6.1.1.14
   ATP C10H12N5O13P3 + Glycine + TRNA(Gly) → Glycyl-tRNA(Gly) + Diphosphate + AMP C10H12N5O7P  (cytosol)

7. Histidyl-tRNA synthetase, EC 6.1.1.21
   ATP C10H12N5O13P3 + his-L + TRNA(His) → L-Histidyl-tRNA(His) + Diphosphate + AMP C10H12N5O7P  (cytosol)

8. Isoleucyl-tRNA synthetase, EC 6.1.1.5
   ATP C10H12N5O13P3 + ile-L + TRNA(Ile) → Diphosphate + AMP C10H12N5O7P + L-Isoleucyl-tRNA(Ile)  (cytosol)

9. Leucyl-tRNA synthetase, EC 6.1.1.4
   ATP C10H12N5O13P3 + leu-L + TRNA(Leu) → Diphosphate + L-Leucyl-tRNA(Leu) + AMP C10H12N5O7P  (cytosol)

10. Lysyl-tRNA synthetase, EC 6.1.1.6
   ATP C10H12N5O13P3 + lys-L + TRNA(Lys) → L-Lysine-tRNA (Lys) + Diphosphate + AMP C10H12N5O7P  (cytosol)

11. Methionyl-tRNA synthetase, EC 6.1.1.10
   ATP C10H12N5O13P3 + met-L + TRNA(Met) → L-Methionyl-tRNA (Met) + Diphosphate + AMP C10H12N5O7P  (cytosol)

12. Phenylalanyl-tRNA synthetase, EC 6.1.1.20
   ATP C10H12N5O13P3 + phe-L + TRNA(Phe) → L-Phenylalanyl-tRNA(Phe) + Diphosphate + AMP C10H12N5O7P  (cytosol)

13. Prolyl-tRNA synthetase, EC 6.1.1.15
   ATP C10H12N5O13P3 + pro-L + TRNA(Pro) → L-Prolyl-tRNA(Pro) + Diphosphate + AMP C10H12N5O7P  (cytosol)

14. Seryl-tRNA synthetase, EC 6.1.1.11
   ATP C10H12N5O13P3 + ser-L + TRNA(Ser) → L-Seryl-tRNA(Ser) + Diphosphate + AMP C10H12N5O7P  (cytosol)

15. Seryl-tRNA synthetase (selenocystein), EC 6.1.1.11
   ATP C10H12N5O13P3 + ser-L + TRNA(SeCys) → sertrna(sec) + Diphosphate + AMP C10H12N5O7P  (cytosol)

16. Selenocysteine synthase, EC 2.9.1.1
   Selenophosphate + sertrna(sec) → H+ + L-Selenocysteinyl-tRNA(Sec) + Phosphate  (cytosol)

17. Tryptophanyl-tRNA synthetase, EC 6.1.1.2
   ATP C10H12N5O13P3 + TRNA(Trp) + trp-L → L-Tryptophanyl-tRNA(Trp) + Diphosphate + AMP C10H12N5O7P  (cytosol)

18. Tyrosyl-tRNA synthetase, EC 6.1.1.1
   ATP C10H12N5O13P3 + TRNA(Tyr) + tyr-L → L-Tyrosyl-tRNA(Tyr) + Diphosphate + AMP C10H12N5O7P  (cytosol)

19. Valyl-tRNA synthetase, EC 6.1.1.9
   ATP C10H12N5O13P3 + TRNA(Val) + val-L → L-Valyl-tRNA(Val) + Diphosphate + AMP C10H12N5O7P  (cytosol)

Subsystem: tRNA charging